SRR9219827.asm1 (Gibbons-Lab/2021_microbiome_course_data): Cell Wall/Membrane/Envelope Metabolism
Organism: an organism or community that the file does not name
3 reactions and 2 genes.
The model file names no subsystems; reactions are grouped by the subsystem or pathway that their identifiers have in BiGG, VMH, KEGG or MetaCyc, so a group may be only a fragment of its pathway.

1. UDP-N-acetylglucosamine diphosphorylase
   N-Acetyl-D-glucosamine 1-phosphate + UTP + H+ → Diphosphate + UDP-N-acetyl-D-glucosamine  (cytosol)
   Genes: k141_29_359

2. UDP-N-acetylglucosamine 1-carboxyvinyltransferase
   Phosphoenolpyruvate + UDP-N-acetyl-D-glucosamine → Phosphate + UDP-N-acetyl-3-O-(1-carboxyvinyl)-D-glucosamine  (cytosol)
   Genes: k141_33_119

3. UDP-N-acetylglucosamine-N-acetylmuramyl-(pentapeptide)pyrophosphoryl-undecaprenol N-acetylglucosamine transferase
   Undecaprenyl-diphospho-N-acetylmuramoyl-L-alanyl-gamma-D-glutamyl-L-lysyl-D-alanyl-D-alanine + UDP-N-acetyl-D-glucosamine ⇌ Undecaprenyl-diphospho-N-acetylmuramoyl-(N-acetylglucosamine)-L-alanyl-gamma-D-glutamyl-L-lysyl-D-alanyl-D-alanine + UDP + H+  (cytosol)